Non-homologous end-joining - Cupriavidus necator NH9
KEGG pathway cuh03450
Organism: Cupriavidus necator NH9 (Prokaryotes > Bacteria > Betaproteobacteria > Cupriavidus)
Derived from the reference map by orthology, which does not show that the pathway is active here.
Class: Genetic Information Processing > Replication and repair

Nonhomologous end joining (NHEJ) eliminates DNA double-strand breaks (DSBs) by direct ligation. NHEJ involves binding of the KU heterodimer to double-stranded DNA ends, recruitment of DNA-PKcs (MRX complex in yeast), processing of ends, and recruitment of the DNA ligase IV (LIG4)-XRCC4 complex, which brings about ligation. A recent study shows that bacteria accomplish NHEJ using just two proteins (Ku and DNA ligase), whereas eukaryotes require many factors. NHEJ repairs DSBs at all stages of the cell cycle, bringing about the ligation of two DNA DSBs without the need for sequence homology, and so is error-prone.

Genes:
  BJN34_34085: Ku protein [K10979]
  BJN34_36620: Ku protein [K10979]
  ligD (BJN34_34075): ATP-dependent DNA ligase [K01971; EC 6.5.1.1]
  ligD (BJN34_36625): ATP-dependent DNA ligase [K01971; EC 6.5.1.1]
